S93_minglc_871_04-11-2021 (andreas-wagner-uzh/community-assembly-2022): Tyrosine metabolism
Organism: an organism or community that the file does not name
11 reactions.
The model file names no subsystems; reactions are grouped by the subsystem or pathway that their identifiers have in BiGG, VMH, KEGG or MetaCyc, so a group may be only a fragment of its pathway.

reaction | equation | compartment | EC | gene rule | PMID
R04418: 5-carboxymethyl-2-hydroxymuconic-semialdehyde:NAD+ oxidoreductase | H2O + NAD + 5-Carboxymethyl-2-hydroxymuconic semialdehyde <=> NADH + H+ + 5-Carboxymethyl-2-hydroxymuconate | cytosol | - | - | -
R04300: 4-(2-Aminoethyl)-1,2-benzenediol:oxygen | H2O + O2 + dopa => NH3 + H2O2 + 34dhpac | cytosol | - | - | -
R03302: 3,4-Dihydroxyphenylacetaldehyde:NADP+ oxidoreductase | H2O + NADP + 34dhpac <=> NADPH + H+ + Homoprotocatechuate | cytosol | - | - | -
R00728: L-Tyrosine phenol-lyase (deaminating) | H2O + L-Tyrosine <=> NH3 + Pyruvate + Phenol | cytosol | - | - | -
R03868: 3-Maleylpyruvate cis-trans-isomerase | Maleylpyruvate => 3-Fumarylpyruvate | cytosol | - | - | -
R02516: 4-hydroxyphenylacetate,NADPH:oxygen oxidoreductase (1-hydroxylating) | NADPH + O2 + H+ + 4-Hydroxyphenylacetate => H2O + NADP + Homogentisate | cytosol | - | - | -
R04380: 5-Oxopent-3-ene-1,2,5-tricarboxylate carboxy-lyase | 5-Carboxy-2-oxohept-3-enedioate => CO2 + 2-Hydroxyhepta-2,4-dienedioate | cytosol | - | - | -
R01364: 4-Fumarylacetoacetate fumarylhydrola | H2O + Fumarylacetoacetate => fum + acac | cytosol | - | - | -
R01815: L-Tyrosine,tetrahydrobiopterin:oxygen oxidoreductase | O2 + L-Tyrosine + Tetrahydrobiopterin => H2O + Dihydrobiopterin + L-Dopa | cytosol | - | - | -
R02382: Tyramine:oxygen oxidoreductase(deaminating)(flavin-containing) | H2O + O2 + tym => NH3 + H2O2 + 4-Hydroxyphenylacetaldehyde | cytosol | - | - | -
R00731: L-Tyrosine:oxygen oxidoreductase | O2 + 2 H+ + L-Tyrosine => H2O + L-Dopa | cytosol | - | - | -